One subsystem of 46506.2062 (emmamglass/Bacterial_Pathogens_GENRE_Database), a genome-scale metabolic model of Bacteroides stercoris: 12 reactions and 10 genes.
The model file names no subsystems; reactions are grouped by the subsystem or pathway that their identifiers have in BiGG, VMH, KEGG or MetaCyc, so a group may be only a fragment of its pathway.
Identifiers like bhl:Bache_0945 are KEGG genes, often of other species, which seem to stand in for this genome's matching genes.

1. (E)-4-hydroxy-3-methylbut-2-en-1-yl-diphosphate:oxidized ferredoxin, EC 1.17.7.1
   2-C-methyl-D-erythritol2-4-cyclodiphosphate + 2 Reducedferredoxin + 2 H+ ⇌ 1-Hydroxy-2-methyl-2-butenyl 4-diphosphate + 2 Oxidizedferredoxin + H2O  (cytosol)
   Genes: bhl:Bache_0945

2. (E)-4-hydroxy-3-methylbut-2-en-1-yl diphosphate reductase, EC 1.17.1.2
   NADH + H+ + 1-Hydroxy-2-methyl-2-butenyl 4-diphosphate → DMAPP + H2O + NAD  (cytosol)
   Genes: piv:NCTC13079_00754 or bcel:BcellWH2_01538

3. Isopentenylpyrophosphate Isomerase, EC 5.3.3.2
   Isopentenyldiphosphate ⇌ DMAPP  (cytosol)
   Genes: dbr:Deba_2887

4. (2E,6E)-farnesyl diphosphate synthetase, EC 2.5.1.1
   Isopentenyldiphosphate + DMAPP → PPi + H+ + Geranyldiphosphate  (cytosol)
   Genes: bun:Bun01g_37620

5. (2E,6E)-farnesyl diphosphate synthase, EC 2.5.1.10
   Geranyldiphosphate + Isopentenyldiphosphate → PPi + H+ + Farnesyldiphosphate  (cytosol)
   Genes: bun:Bun01g_37620

6. (2E,6E)-Farnesyl-Diphosphate:Isopentenyl-Diphosphate Farnesyltranstransferase (Adding 5 Isopentenyl Units), EC 2.5.1.90
   5 Isopentenyldiphosphate + Farnesyldiphosphate → Farnesylfarnesylgeraniol + 5 PPi + 5 H+  (cytosol)
   Genes: bun:Bun01g_08740

7. Trans,Trans-Farnesyl-Diphosphate:Isopentenyl-Diphosphate Farnesyltranstransferase, EC 2.5.1.29
   Isopentenyldiphosphate + Farnesyldiphosphate → Geranylgeranyl diphosphate + PPi + H+  (cytosol)
   Genes: bun:Bun01g_37620

8. (E)-4-hydroxy-3-methylbut-2-en-1-yl diphosphate reductase, EC 1.17.1.2
   NADPH + H+ + 1-Hydroxy-2-methyl-2-butenyl 4-diphosphate → H2O + NADP + Isopentenyldiphosphate  (cytosol)
   Genes: piv:NCTC13079_00754 or bcel:BcellWH2_01538

9. Di-Trans,Poly-Cis-Decaprenyl-Diphosphate:Isopentenyl-Diphosphate, EC 2.5.1.31
   trans,trans,cis-Geranylgeranyl diphosphate + 7 Isopentenyldiphosphate → 7 PPi + 7 H+ + Bactoprenyl diphosphate  (cytosol)
   Genes: bun:Bun01g_03150

10. Cdp-Me Kinase, EC 2.7.1.148
   4--cytidine5-diphospho-2-C-methyl-D-erythritol + ATP ⇌ 2-phospho-4--cytidine5-diphospho-2-C-methyl-D-erythritol + ADP + H+  (cytosol)
   Genes: bun:Bun01g_28460

11. 1-Deoxy-D-xylulose-5-phosphate isomeroreductase, EC 1.1.1.267
   2-C-methyl-D-erythritol4-phosphate + NADP ⇌ NADPH + H+ + 1-deoxy-D-xylulose5-phosphate  (cytosol)
   Genes: bhl:Bache_3220

12. 2-C-methyl-D-erythritol 2,4-cyclodiphosphate synthase, EC 4.6.1.12
   CMP + 2-C-methyl-D-erythritol2-4-cyclodiphosphate → 2-phospho-4--cytidine5-diphospho-2-C-methyl-D-erythritol  (cytosol)
   Genes: bun:Bun01g_01540

Genes: bhl:Bache_0945, bun:Bun01g_08740, piv:NCTC13079_00754, bcel:BcellWH2_01538, bun:Bun01g_03150, bun:Bun01g_28460, dbr:Deba_2887, bun:Bun01g_37620, bhl:Bache_3220, bun:Bun01g_01540

Subsystem: Terpenoid backbone biosynthesis